Lactobacillus rhamnosus strain Lrh34 (Tjmoutinho/Lactobacillus): Pantothenate and CoA biosynthesis
Organism: Lacticaseibacillus rhamnosus
10 reactions and 6 genes.
The model file names no subsystems; reactions are grouped by the subsystem or pathway that their identifiers have in BiGG, VMH, KEGG or MetaCyc, so a group may be only a fragment of its pathway.

1. CoA:apo-[acyl-carrier-protein] pantetheinephosphotransferase (rxn06023_c), EC 2.7.8.-, 2.7.8.7
   CoA + apo-ACP <=> Adenosine 3-5-bisphosphate + ACP  (cytosol)
   Genes: 47715_._151_._peg_._1791

2. ATP:pantothenate 4'-phosphotransferase (rxn12510_c), EC 2.7.1.33
   ATP + PAN <=> ADP + H+ + 4-phosphopantothenate  (cytosol)
   Genes: 47715_._151_._peg_._2582 or 47715_._151_._peg_._2582

3. (R)-4'-Phosphopantothenate:L-cysteine ligase (rxn09177_c), EC 6.3.2.5
   CTP + L-Cysteine + 4-phosphopantothenate => PPi + CMP + 2 H+ + (R)-4'-Phosphopantothenoyl-L-cysteine  (cytosol)
   Genes: 47715_._151_._peg_._2861

4. ATP:pantothenate 4'-phosphotransferase (rxn03047_c), EC 2.7.1.33
   ATP + N-Pantothenoylcysteine <=> ADP + H+ + (R)-4'-Phosphopantothenoyl-L-cysteine  (cytosol)
   Genes: 47715_._151_._peg_._2582

5. N-[(R)-4'-Phosphopantothenoyl]-L-cysteine carboxy-lyase (rxn02341_c), EC 4.1.1.36
   H+ + (R)-4'-Phosphopantothenoyl-L-cysteine => CO2 + Phosphopantetheine  (cytosol)
   Genes: 47715_._151_._peg_._2861 and 47715_._151_._peg_._2861

6. ATP:pantetheine-4'-phosphate adenylyltransferase (rxn02175_c), EC 2.7.7.3
   ATP + Phosphopantetheine <=> PPi + Dephospho-CoA  (cytosol)
   Genes: 47715_._151_._peg_._2215

7. ATP:dephospho-CoA 3'-phosphotransferase (rxn00100_c), EC 2.7.1.24
   ATP + Dephospho-CoA => ADP + CoA + H+  (cytosol)
   Genes: 47715_._151_._peg_._1160

8. ATP:pantothenate 4'-phosphotransferase (rxn02128_c), EC 2.7.1.33, 2.7.1.34
   ATP + Pantetheine <=> ADP + H+ + Phosphopantetheine  (cytosol)
   Genes: 47715_._151_._peg_._2582

9. (R)-4'-Phosphopantothenate:L-cysteine ligase (rxn12512_c), EC 6.3.2.5, 6.3.2.51
   ATP + L-Cysteine + 4-phosphopantothenate => PPi + AMP + 2 H+ + (R)-4'-Phosphopantothenoyl-L-cysteine  (cytosol)
   Genes: 47715_._151_._peg_._2861

10. 5,10-Methylenetetrahydrofolate:3-methyl-2-oxobutanoate hydroxymethyltransferase (rxn00912_c), EC 2.1.2.11
   H2O + 3-Methyl-2-oxobutanoate + 5-10-Methylenetetrahydrofolate <=> Tetrahydrofolate + 2-Dehydropantoate  (cytosol)
   Genes: 47715_._151_._peg_._2845